AGORA2 Acinetobacter baumannii UMB003: Fatty acid synthesis (part 1 of 2)
Organism: Acinetobacter baumannii UMB003
131 reactions and 30 genes.

reaction | equation | compartment | EC | gene rule | PMID
10-methyl-trans-undec-2-enoyl-ACPNAD+ oxidoreductase (A-specific) | 10-methyl-trans-undec-2-enoyl-ACP + H+ + NADH → 10-methyl-undecanoyl-ACP + NAD+ | cytosol | 1.3.1.9 | Acinetobacter_baumannii_UMB003__.RAST.CDS.2221 or Acinetobacter_baumannii_UMB003__.RAST.CDS.2220 | -
10-methyl-undecanoyl-ACPmalonyl-[acyl-carrier-protein] C-acyltransferase (decarboxylating) | 10-methyl-undecanoyl-ACP + H+ + Malonyl-[acyl-carrier protein] → 12-methyl-3-oxo-tridecanoyl-ACP + acyl carrier protein + CO2 | cytosol | 2.3.1.41 | unknown gene and Acinetobacter_baumannii_UMB003__.RAST.CDS.2006 | -
12-methyl-3-oxo-tridecanoyl-ACPNADP+ oxidoreductase | 12-methyl-3-oxo-tridecanoyl-ACP + H+ + NADPH ⇌ 12-methyl-3-hydroxy-tridecanoyl-ACP + NADP+ | cytosol | 1.1.1.100 | Acinetobacter_baumannii_UMB003__.RAST.CDS.2759 or Acinetobacter_baumannii_UMB003__.RAST.CDS.3292 or Acinetobacter_baumannii_UMB003__.RAST.CDS.1165 or Acinetobacter_baumannii_UMB003__.RAST.CDS.3305 or Acinetobacter_baumannii_UMB003__.RAST.CDS.3087 | -
Fatty-acyl-ACP synthase (n-C14:0ACP), reversed | acyl carrier protein + CO2 + H2O + Myristoyl-ACP (n-C14:0ACP) + 2 NADP+ → Dodecanoyl-ACP (n-C12:0ACP) + 3 H+ + Malonyl-[acyl-carrier protein] + 2 NADPH | cytosol | - | - | -
3-oxoacyl-[acyl-carrier-protein] synthase (n-C14:0) | Dodecanoyl-ACP (n-C12:0ACP) + H+ + Malonyl-[acyl-carrier protein] → 3-Oxotetradecanoyl-[acyl-carrier protein] + acyl carrier protein + CO2 | cytosol | 2.3.1.41 | (Acinetobacter_baumannii_UMB003__.RAST.CDS.2006 and unknown gene) or (Acinetobacter_baumannii_UMB003__.RAST.CDS.3904 or Acinetobacter_baumannii_UMB003__.RAST.CDS.3049 or Acinetobacter_baumannii_UMB003__.RAST.CDS.3048) | -
3-oxoacyl-[acyl-carrier-protein] reductase (n-C14:0) | 3-Oxotetradecanoyl-[acyl-carrier protein] + H+ + NADPH ⇌ (R)-3-Hydroxytetradecanoyl-[acyl-carrier protein] + NADP+ | cytosol | 1.1.1.100 | Acinetobacter_baumannii_UMB003__.RAST.CDS.3305 or Acinetobacter_baumannii_UMB003__.RAST.CDS.3087 or Acinetobacter_baumannii_UMB003__.RAST.CDS.3292 or Acinetobacter_baumannii_UMB003__.RAST.CDS.2759 or Acinetobacter_baumannii_UMB003__.RAST.CDS.1165 | -
3-hydroxyacyl-[acyl-carrier-protein] dehydratase (n-C14:0) | (R)-3-Hydroxytetradecanoyl-[acyl-carrier protein] → H2O + trans-Tetradec-2-enoyl-[acyl-carrier protein] | cytosol | 4.2.1.59 | - | -
enoyl-[acyl-carrier-protein] reductase (NADH) (n-C14:0) | H+ + NADH + trans-Tetradec-2-enoyl-[acyl-carrier protein] → Myristoyl-ACP (n-C14:0ACP) + NAD+ | cytosol | 1.3.1.9 | Acinetobacter_baumannii_UMB003__.RAST.CDS.2220 or Acinetobacter_baumannii_UMB003__.RAST.CDS.2221 | -
3-oxoacyl-[acyl-carrier-protein] synthase (n-C16:0) | H+ + Malonyl-[acyl-carrier protein] + Myristoyl-ACP (n-C14:0ACP) → 3-Oxohexadecanoyl-[acyl-carrier protein] + acyl carrier protein + CO2 | cytosol | 2.3.1.41 | (Acinetobacter_baumannii_UMB003__.RAST.CDS.2006 and unknown gene) or (Acinetobacter_baumannii_UMB003__.RAST.CDS.3904 or Acinetobacter_baumannii_UMB003__.RAST.CDS.3048 or Acinetobacter_baumannii_UMB003__.RAST.CDS.3049) | -
3-oxoacyl-[acyl-carrier-protein] reductase (n-C16:0) | 3-Oxohexadecanoyl-[acyl-carrier protein] + H+ + NADPH ⇌ R-3-hydroxypalmitoyl-[acyl-carrier protein] + NADP+ | cytosol | 1.1.1.100 | Acinetobacter_baumannii_UMB003__.RAST.CDS.2759 or Acinetobacter_baumannii_UMB003__.RAST.CDS.3292 or Acinetobacter_baumannii_UMB003__.RAST.CDS.1165 or Acinetobacter_baumannii_UMB003__.RAST.CDS.3087 or Acinetobacter_baumannii_UMB003__.RAST.CDS.3305 | -
3-oxoacyl-[acyl-carrier-protein] synthase (n-C10:0) | H+ + Malonyl-[acyl-carrier protein] + Octanoyl-ACP (n-C8:0ACP) → 3-Oxodecanoyl-[acyl-carrier protein] + acyl carrier protein + CO2 | cytosol | 2.3.1.41 | (unknown gene and Acinetobacter_baumannii_UMB003__.RAST.CDS.2006) or (Acinetobacter_baumannii_UMB003__.RAST.CDS.3904 or Acinetobacter_baumannii_UMB003__.RAST.CDS.3048 or Acinetobacter_baumannii_UMB003__.RAST.CDS.3049) | -
3-oxoacyl-[acyl-carrier-protein] reductase (n-C10:0) | 3-Oxodecanoyl-[acyl-carrier protein] + H+ + NADPH ⇌ (R)-3-Hydroxydecanoyl-[acyl-carrier protein] + NADP+ | cytosol | 1.1.1.100 | Acinetobacter_baumannii_UMB003__.RAST.CDS.1165 or Acinetobacter_baumannii_UMB003__.RAST.CDS.2759 or Acinetobacter_baumannii_UMB003__.RAST.CDS.3292 or Acinetobacter_baumannii_UMB003__.RAST.CDS.3087 or Acinetobacter_baumannii_UMB003__.RAST.CDS.3305 | -
3-hydroxyacyl-[acyl-carrier-protein] dehydratase (n-C10:0) | (R)-3-Hydroxydecanoyl-[acyl-carrier protein] → H2O + trans-Dec-2-enoyl-[acyl-carrier protein] | cytosol | 4.2.1.59 | - | -
enoyl-[acyl-carrier-protein] reductase (NADH) (n-C10:0) | H+ + NADH + trans-Dec-2-enoyl-[acyl-carrier protein] → Decanoyl-ACP (n-C10:0ACP) + NAD+ | cytosol | 1.3.1.9 | Acinetobacter_baumannii_UMB003__.RAST.CDS.2221 or Acinetobacter_baumannii_UMB003__.RAST.CDS.2220 | -
3-oxoacyl-[acyl-carrier-protein] synthase (n-C12:0) | Decanoyl-ACP (n-C10:0ACP) + H+ + Malonyl-[acyl-carrier protein] → 3-Oxododecanoyl-[acyl-carrier protein] + acyl carrier protein + CO2 | cytosol | 2.3.1.41 | (Acinetobacter_baumannii_UMB003__.RAST.CDS.2006 and unknown gene) or (Acinetobacter_baumannii_UMB003__.RAST.CDS.3904 or Acinetobacter_baumannii_UMB003__.RAST.CDS.3049 or Acinetobacter_baumannii_UMB003__.RAST.CDS.3048) | -
3-oxoacyl-[acyl-carrier-protein] reductase (n-C12:0) | 3-Oxododecanoyl-[acyl-carrier protein] + H+ + NADPH ⇌ (R)-3-Hydroxydodecanoyl-[acyl-carrier protein] + NADP+ | cytosol | 1.1.1.100 | Acinetobacter_baumannii_UMB003__.RAST.CDS.3087 or Acinetobacter_baumannii_UMB003__.RAST.CDS.3305 or Acinetobacter_baumannii_UMB003__.RAST.CDS.3292 or Acinetobacter_baumannii_UMB003__.RAST.CDS.2759 or Acinetobacter_baumannii_UMB003__.RAST.CDS.1165 | -
3-hydroxyacyl-[acyl-carrier-protein] dehydratase (n-C12:0) | (R)-3-Hydroxydodecanoyl-[acyl-carrier protein] → H2O + trans-Dodec-2-enoyl-[acyl-carrier protein] | cytosol | 4.2.1.59 | - | -
enoyl-[acyl-carrier-protein] reductase (NADH) (n-C12:0) | H+ + NADH + trans-Dodec-2-enoyl-[acyl-carrier protein] → Dodecanoyl-ACP (n-C12:0ACP) + NAD+ | cytosol | 1.3.1.9 | Acinetobacter_baumannii_UMB003__.RAST.CDS.2221 or Acinetobacter_baumannii_UMB003__.RAST.CDS.2220 | -
10-methyl-dodecanoyl-ACPmalonyl-[acyl-carrier-protein] C-acyltransferase (decarboxylating) | 10-methyl-dodecanoyl-ACP + H+ + Malonyl-[acyl-carrier protein] → 12-methyl-3-oxo-tetra-decanoyl-ACP + acyl carrier protein + CO2 | cytosol | 2.3.1.41 | Acinetobacter_baumannii_UMB003__.RAST.CDS.2006 and unknown gene | -
12-methyl-3-oxo-tetra-decanoyl-ACPNADP+ oxidoreductase | 12-methyl-3-oxo-tetra-decanoyl-ACP + H+ + NADPH ⇌ 12-methyl-3-hydroxy-tetra-decanoyl-ACP + NADP+ | cytosol | 1.1.1.100 | Acinetobacter_baumannii_UMB003__.RAST.CDS.2759 or Acinetobacter_baumannii_UMB003__.RAST.CDS.3292 or Acinetobacter_baumannii_UMB003__.RAST.CDS.1165 or Acinetobacter_baumannii_UMB003__.RAST.CDS.3087 or Acinetobacter_baumannii_UMB003__.RAST.CDS.3305 | -
12-methyl-3-hydroxy-tetra-decanoyl-ACP hydro-lyase | 12-methyl-3-hydroxy-tetra-decanoyl-ACP → 12-methyl-trans-tetra-dec-2-enoyl-ACP + H2O | cytosol | 4.2.1.59 | - | -
12-methyl-trans-tetra-dec-2-enoyl-ACPNAD+ oxidoreductase (A-specific) | 12-methyl-trans-tetra-dec-2-enoyl-ACP + H+ + NADH → 12-methyl-tetra-decanoyl-ACP + NAD+ | cytosol | 1.3.1.9 | Acinetobacter_baumannii_UMB003__.RAST.CDS.2221 or Acinetobacter_baumannii_UMB003__.RAST.CDS.2220 | -
12-methyl-tetra-decanoyl-ACPmalonyl-[acyl-carrier-protein] C-acyltransferase (decarboxylating) | 12-methyl-tetra-decanoyl-ACP + H+ + Malonyl-[acyl-carrier protein] → 14-methyl-3-oxo-hexa-decanoyl-ACP + acyl carrier protein + CO2 | cytosol | 2.3.1.41 | unknown gene and Acinetobacter_baumannii_UMB003__.RAST.CDS.2006 | -
14-methyl-3-oxo-hexa-decanoyl-ACPNADP+ oxidoreductase | 14-methyl-3-oxo-hexa-decanoyl-ACP + H+ + NADPH ⇌ 14-methyl-3-hydroxy-hexa-decanoyl-ACP + NADP+ | cytosol | 1.1.1.100 | Acinetobacter_baumannii_UMB003__.RAST.CDS.2759 or Acinetobacter_baumannii_UMB003__.RAST.CDS.3292 or Acinetobacter_baumannii_UMB003__.RAST.CDS.1165 or Acinetobacter_baumannii_UMB003__.RAST.CDS.3305 or Acinetobacter_baumannii_UMB003__.RAST.CDS.3087 | -
14-methyl-3-hydroxy-hexa-decanoyl-ACP hydro-lyase | 14-methyl-3-hydroxy-hexa-decanoyl-ACP → 14-methyl-trans-hexa-dec-2-enoyl-ACP + H2O | cytosol | 4.2.1.59 | - | -
14-methyl-trans-hexa-dec-2-enoyl-ACPNAD+ oxidoreductase (A-specific) | 14-methyl-trans-hexa-dec-2-enoyl-ACP + H+ + NADH → 14-methyl-hexa-decanoyl-ACP + NAD+ | cytosol | 1.3.1.9 | Acinetobacter_baumannii_UMB003__.RAST.CDS.2220 or Acinetobacter_baumannii_UMB003__.RAST.CDS.2221 | -
11-methyl-dodecanoyl-ACPmalonyl-[acyl-carrier-protein] C-acyltransferase (decarboxylating) | 11-methyl-dodecanoyl-ACP + H+ + Malonyl-[acyl-carrier protein] → 13-methyl-3-oxo-tetra-decanoyl-ACP + acyl carrier protein + CO2 | cytosol | 2.3.1.41 | Acinetobacter_baumannii_UMB003__.RAST.CDS.2006 and unknown gene | -
13-methyl-3-oxo-tetra-decanoyl-ACPNADP+ oxidoreductase | 13-methyl-3-oxo-tetra-decanoyl-ACP + H+ + NADPH ⇌ 13-methyl-3-hydroxy-tetra-decanoyl-ACP + NADP+ | cytosol | 1.1.1.100 | Acinetobacter_baumannii_UMB003__.RAST.CDS.3305 or Acinetobacter_baumannii_UMB003__.RAST.CDS.3087 or Acinetobacter_baumannii_UMB003__.RAST.CDS.3292 or Acinetobacter_baumannii_UMB003__.RAST.CDS.2759 or Acinetobacter_baumannii_UMB003__.RAST.CDS.1165 | -
13-methyl-3-hydroxy-tetra-decanoyl-ACP hydro-lyase | 13-methyl-3-hydroxy-tetra-decanoyl-ACP → 13-methyl-trans-tetra-dec-2-enoyl-ACP + H2O | cytosol | 4.2.1.59 | - | -
13-methyl-trans-tetra-dec-2-enoyl-ACPNAD+ oxidoreductase (A-specific) | 13-methyl-trans-tetra-dec-2-enoyl-ACP + H+ + NADH → 13-methyl-tetra-decanoyl-ACP + NAD+ | cytosol | 1.3.1.9 | Acinetobacter_baumannii_UMB003__.RAST.CDS.2221 or Acinetobacter_baumannii_UMB003__.RAST.CDS.2220 | -
13-methyl-tetra-decanoyl-ACPmalonyl-[acyl-carrier-protein] C-acyltransferase (decarboxylating) | 13-methyl-tetra-decanoyl-ACP + H+ + Malonyl-[acyl-carrier protein] → 15-methyl-3-oxo-hexa-decanoyl-ACP + acyl carrier protein + CO2 | cytosol | 2.3.1.41 | unknown gene and Acinetobacter_baumannii_UMB003__.RAST.CDS.2006 | -
15-methyl-3-oxo-hexa-decanoyl-ACPNADP+ oxidoreductase | 15-methyl-3-oxo-hexa-decanoyl-ACP + H+ + NADPH ⇌ 15-methyl-3-hydroxy-hexa-decanoyl-ACP + NADP+ | cytosol | 1.1.1.100 | Acinetobacter_baumannii_UMB003__.RAST.CDS.3292 or Acinetobacter_baumannii_UMB003__.RAST.CDS.2759 or Acinetobacter_baumannii_UMB003__.RAST.CDS.1165 or Acinetobacter_baumannii_UMB003__.RAST.CDS.3305 or Acinetobacter_baumannii_UMB003__.RAST.CDS.3087 | -
15-methyl-3-hydroxy-hexa-decanoyl-ACP hydro-lyase | 15-methyl-3-hydroxy-hexa-decanoyl-ACP → 15-methyl-trans-hexa-dec-2-enoyl-ACP + H2O | cytosol | 4.2.1.59 | - | -
15-methyl-trans-hexa-dec-2-enoyl-ACPNAD+ oxidoreductase (A-specific) | 15-methyl-trans-hexa-dec-2-enoyl-ACP + H+ + NADH → 15-methyl-hexa-decanoyl-ACP + NAD+ | cytosol | 1.3.1.9 | Acinetobacter_baumannii_UMB003__.RAST.CDS.2220 or Acinetobacter_baumannii_UMB003__.RAST.CDS.2221 | -
12-methyl-tridecanoyl-ACPmalonyl-[acyl-carrier-protein] C-acyltransferase (decarboxylating) | 12-methyl-tridecanoyl-ACP + H+ + Malonyl-[acyl-carrier protein] → 14-methyl-3-oxo-pentadecanoyl-ACP + acyl carrier protein + CO2 | cytosol | 2.3.1.41 | Acinetobacter_baumannii_UMB003__.RAST.CDS.2006 and unknown gene | -
14-methyl-3-oxo-pentadecanoyl-ACPNADP+ oxidoreductase | 14-methyl-3-oxo-pentadecanoyl-ACP + H+ + NADPH ⇌ 14-methyl-3-hydroxy-pentadecanoyl-ACP + NADP+ | cytosol | 1.1.1.100 | Acinetobacter_baumannii_UMB003__.RAST.CDS.1165 or Acinetobacter_baumannii_UMB003__.RAST.CDS.2759 or Acinetobacter_baumannii_UMB003__.RAST.CDS.3292 or Acinetobacter_baumannii_UMB003__.RAST.CDS.3305 or Acinetobacter_baumannii_UMB003__.RAST.CDS.3087 | -
3-oxoacyl-[acyl-carrier-protein] synthase (n-C18:0) | H+ + Malonyl-[acyl-carrier protein] + Palmitoyl-ACP (n-C16:0ACP) → 3-Oxooctadecanoyl-[acyl-carrier protein] + acyl carrier protein + CO2 | cytosol | 2.3.1.41 | unknown gene and Acinetobacter_baumannii_UMB003__.RAST.CDS.2006 | -
3-oxoacyl-[acyl-carrier-protein] reductase (n-C18:0) | 3-Oxooctadecanoyl-[acyl-carrier protein] + H+ + NADPH ⇌ (R)-3-Hydroxyoctadecanoyl-[acyl-carrier protein] + NADP+ | cytosol | 1.1.1.100 | Acinetobacter_baumannii_UMB003__.RAST.CDS.3305 or Acinetobacter_baumannii_UMB003__.RAST.CDS.3087 or Acinetobacter_baumannii_UMB003__.RAST.CDS.1165 or Acinetobacter_baumannii_UMB003__.RAST.CDS.2759 or Acinetobacter_baumannii_UMB003__.RAST.CDS.3292 | -
3-hydroxyacyl-[acyl-carrier-protein] dehydratase (n-C18:0) | (R)-3-Hydroxyoctadecanoyl-[acyl-carrier protein] → H2O + trans-octadec-2-enoyl-[acyl-carrier protein] | cytosol | 4.2.1.59 | - | -
enoyl-[acyl-carrier-protein] reductase (NADH) (n-C18:0) | H+ + NADH + trans-octadec-2-enoyl-[acyl-carrier protein] → NAD+ + Octadecanoyl-ACP (n-C18:0ACP) | cytosol | 1.3.1.9 | Acinetobacter_baumannii_UMB003__.RAST.CDS.2221 or Acinetobacter_baumannii_UMB003__.RAST.CDS.2220 | -
2-methylpropionyl-ACPmalonyl-[acyl-carrier-protein] C-acyltransferase (decarboxylating) | 2-methylpropionyl-ACP,isobutyryl-ACP + H+ + Malonyl-[acyl-carrier protein] → 4-methyl-3-oxo-pentanoyl-ACP + acyl carrier protein + CO2 | cytosol | 2.3.1.41 | Acinetobacter_baumannii_UMB003__.RAST.CDS.2006 and unknown gene | -
4-methyl-3-oxo-pentanoyl-ACPNADP+ oxidoreductase | 4-methyl-3-oxo-pentanoyl-ACP + H+ + NADPH ⇌ 4-methyl-3-hydroxy-pentanoyl-ACP + NADP+ | cytosol | 1.1.1.100 | Acinetobacter_baumannii_UMB003__.RAST.CDS.1165 or Acinetobacter_baumannii_UMB003__.RAST.CDS.3292 or Acinetobacter_baumannii_UMB003__.RAST.CDS.2759 or Acinetobacter_baumannii_UMB003__.RAST.CDS.3305 or Acinetobacter_baumannii_UMB003__.RAST.CDS.3087 | -
3-methylbutanoyl-ACPmalonyl-[acyl-carrier-protein] C-acyltransferase (decarboxylating) | 3-methylbutanoyl-ACP,isovaleryl-ACP + H+ + Malonyl-[acyl-carrier protein] → 5-methyl-3-oxo-hexanoyl-ACP + acyl carrier protein + CO2 | cytosol | 2.3.1.41 | Acinetobacter_baumannii_UMB003__.RAST.CDS.2006 and unknown gene | -
5-methyl-3-oxo-hexanoyl-ACPNADP+ oxidoreductase | 5-methyl-3-oxo-hexanoyl-ACP + H+ + NADPH ⇌ 5-methyl-3-hydroxy-hexanoyl-ACP + NADP+ | cytosol | 1.1.1.100 | Acinetobacter_baumannii_UMB003__.RAST.CDS.3292 or Acinetobacter_baumannii_UMB003__.RAST.CDS.2759 or Acinetobacter_baumannii_UMB003__.RAST.CDS.1165 or Acinetobacter_baumannii_UMB003__.RAST.CDS.3305 or Acinetobacter_baumannii_UMB003__.RAST.CDS.3087 | -
5-methyl-3-hydroxy-hexanoyl-ACP hydro-lyase | 5-methyl-3-hydroxy-hexanoyl-ACP → 5-methyl-trans-hex-2-enoyl-ACP + H2O | cytosol | 4.2.1.59 | - | -
5-methyl-trans-hex-2-enoyl-ACPNAD+ oxidoreductase (A-specific) | 5-methyl-trans-hex-2-enoyl-ACP + H+ + NADH → 5-methyl-hexanoyl-ACP + NAD+ | cytosol | 1.3.1.9 | Acinetobacter_baumannii_UMB003__.RAST.CDS.2221 or Acinetobacter_baumannii_UMB003__.RAST.CDS.2220 | -
5-methyl-hexanoyl-ACPmalonyl-[acyl-carrier-protein] C-acyltransferase (decarboxylating) | 5-methyl-hexanoyl-ACP + H+ + Malonyl-[acyl-carrier protein] → 7-methyl-3-oxo-octanoyl-ACP + acyl carrier protein + CO2 | cytosol | 2.3.1.41 | unknown gene and Acinetobacter_baumannii_UMB003__.RAST.CDS.2006 | -
7-methyl-3-oxo-octanoyl-ACPNADP+ oxidoreductase | 7-methyl-3-oxo-octanoyl-ACP + H+ + NADPH ⇌ 7-methyl-3-hydroxy-octanoyl-ACP + NADP+ | cytosol | 1.1.1.100 | Acinetobacter_baumannii_UMB003__.RAST.CDS.1165 or Acinetobacter_baumannii_UMB003__.RAST.CDS.3292 or Acinetobacter_baumannii_UMB003__.RAST.CDS.2759 or Acinetobacter_baumannii_UMB003__.RAST.CDS.3087 or Acinetobacter_baumannii_UMB003__.RAST.CDS.3305 | -
7-methyl-3-hydroxy-octanoyl-ACP hydro-lyase | 7-methyl-3-hydroxy-octanoyl-ACP → 7-methyl-trans-oct-2-enoyl-ACP + H2O | cytosol | 4.2.1.59 | - | -
7-methyl-trans-oct-2-enoyl-ACPNAD+ oxidoreductase (A-specific) | 7-methyl-trans-oct-2-enoyl-ACP + H+ + NADH → 7-methyl-octanoyl-ACP + NAD+ | cytosol | 1.3.1.9 | Acinetobacter_baumannii_UMB003__.RAST.CDS.2220 or Acinetobacter_baumannii_UMB003__.RAST.CDS.2221 | -
7-methyl-octanoyl-ACPmalonyl-[acyl-carrier-protein] C-acyltransferase (decarboxylating) | 7-methyl-octanoyl-ACP + H+ + Malonyl-[acyl-carrier protein] → 9-methyl-3-oxo-decanoyl-ACP + acyl carrier protein + CO2 | cytosol | 2.3.1.41 | Acinetobacter_baumannii_UMB003__.RAST.CDS.2006 and unknown gene | -
9-methyl-3-oxo-decanoyl-ACPNADP+ oxidoreductase | 9-methyl-3-oxo-decanoyl-ACP + H+ + NADPH ⇌ 9-methyl-3-hydroxy-decanoyl-ACP + NADP+ | cytosol | 1.1.1.100 | Acinetobacter_baumannii_UMB003__.RAST.CDS.1165 or Acinetobacter_baumannii_UMB003__.RAST.CDS.2759 or Acinetobacter_baumannii_UMB003__.RAST.CDS.3292 or Acinetobacter_baumannii_UMB003__.RAST.CDS.3087 or Acinetobacter_baumannii_UMB003__.RAST.CDS.3305 | -
9-methyl-3-hydroxy-decanoyl-ACP hydro-lyase | 9-methyl-3-hydroxy-decanoyl-ACP → 9-methyl-trans-dec-2-enoyl-ACP + H2O | cytosol | 4.2.1.59 | - | -
9-methyl-trans-dec-2-enoyl-ACPNAD+ oxidoreductase (A-specific) | 9-methyl-trans-dec-2-enoyl-ACP + H+ + NADH → 9-methyl-decanoyl-ACP + NAD+ | cytosol | 1.3.1.9 | Acinetobacter_baumannii_UMB003__.RAST.CDS.2221 or Acinetobacter_baumannii_UMB003__.RAST.CDS.2220 | -
9-methyl-decanoyl-ACPmalonyl-[acyl-carrier-protein] C-acyltransferase (decarboxylating) | 9-methyl-decanoyl-ACP + H+ + Malonyl-[acyl-carrier protein] → 11-methyl-3-oxo-dodecanoyl-ACP + acyl carrier protein + CO2 | cytosol | 2.3.1.41 | Acinetobacter_baumannii_UMB003__.RAST.CDS.2006 and unknown gene | -
11-methyl-3-oxo-dodecanoyl-ACPNADP+ oxidoreductase | 11-methyl-3-oxo-dodecanoyl-ACP + H+ + NADPH ⇌ 11-methyl-3-hydroxy-dodecanoyl-ACP + NADP+ | cytosol | 1.1.1.100 | Acinetobacter_baumannii_UMB003__.RAST.CDS.3087 or Acinetobacter_baumannii_UMB003__.RAST.CDS.3305 or Acinetobacter_baumannii_UMB003__.RAST.CDS.2759 or Acinetobacter_baumannii_UMB003__.RAST.CDS.3292 or Acinetobacter_baumannii_UMB003__.RAST.CDS.1165 | -
11-methyl-3-hydroxy-dodecanoyl-ACP hydro-lyase | 11-methyl-3-hydroxy-dodecanoyl-ACP → 11-methyl-trans-dodec-2-enoyl-ACP + H2O | cytosol | 4.2.1.59 | - | -
11-methyl-trans-dodec-2-enoyl-ACPNAD+ oxidoreductase (A-specific) | 11-methyl-trans-dodec-2-enoyl-ACP + H+ + NADH → 11-methyl-dodecanoyl-ACP + NAD+ | cytosol | 1.3.1.9 | Acinetobacter_baumannii_UMB003__.RAST.CDS.2220 or Acinetobacter_baumannii_UMB003__.RAST.CDS.2221 | -
4-methyl-3-oxo-hexanoyl-ACPmalonyl-[acyl-carrier-protein] C-acyltransferase (decarboxylating) | 2-methylbutanoyl-ACP,2-methylbutyryl-ACP + H+ + Malonyl-[acyl-carrier protein] → 4-methyl-3-oxo-hexanoyl-ACP + acyl carrier protein + CO2 | cytosol | 2.3.1.41 | Acinetobacter_baumannii_UMB003__.RAST.CDS.2006 and unknown gene | -
4-methyl-3-oxo-hexanoyl-ACPNADP+ oxidoreductase | 4-methyl-3-oxo-hexanoyl-ACP + H+ + NADPH ⇌ 4-methyl-3-hydroxy-hexanoyl-ACP + NADP+ | cytosol | 1.1.1.100 | Acinetobacter_baumannii_UMB003__.RAST.CDS.1165 or Acinetobacter_baumannii_UMB003__.RAST.CDS.2759 or Acinetobacter_baumannii_UMB003__.RAST.CDS.3292 or Acinetobacter_baumannii_UMB003__.RAST.CDS.3305 or Acinetobacter_baumannii_UMB003__.RAST.CDS.3087 | -
4-methyl-3-hydroxy-hexanoyl-ACP hydro-lyase | 4-methyl-3-hydroxy-hexanoyl-ACP → 4-methyl-trans-hex-2-enoyl-ACP + H2O | cytosol | 4.2.1.59 | - | -
4-methyl-trans-hex-2-enoyl-ACPNAD+ oxidoreductase (A-specific) | 4-methyl-trans-hex-2-enoyl-ACP + H+ + NADH → 4-methyl-hexanoyl-ACP + NAD+ | cytosol | 1.3.1.9 | Acinetobacter_baumannii_UMB003__.RAST.CDS.2221 or Acinetobacter_baumannii_UMB003__.RAST.CDS.2220 | -
4-methyl-hexanoyl-ACPmalonyl-[acyl-carrier-protein] C-acyltransferase (decarboxylating) | 4-methyl-hexanoyl-ACP + H+ + Malonyl-[acyl-carrier protein] → 6-methyl-3-oxo-octanoyl-ACP + acyl carrier protein + CO2 | cytosol | 2.3.1.41 | unknown gene and Acinetobacter_baumannii_UMB003__.RAST.CDS.2006 | -
6-methyl-3-oxo-octanoyl-ACPNADP+ oxidoreductase | 6-methyl-3-oxo-octanoyl-ACP + H+ + NADPH ⇌ 6-methyl-3-hydroxy-octanoyl-ACP + NADP+ | cytosol | 1.1.1.100 | Acinetobacter_baumannii_UMB003__.RAST.CDS.3087 or Acinetobacter_baumannii_UMB003__.RAST.CDS.3305 or Acinetobacter_baumannii_UMB003__.RAST.CDS.2759 or Acinetobacter_baumannii_UMB003__.RAST.CDS.3292 or Acinetobacter_baumannii_UMB003__.RAST.CDS.1165 | -
6-methyl-3-hydroxy-octanoyl-ACP hydro-lyase | 6-methyl-3-hydroxy-octanoyl-ACP → 6-methyl-trans-oct-2-enoyl-ACP + H2O | cytosol | 4.2.1.59 | - | -
6-methyl-trans-oct-2-enoyl-ACPNAD+ oxidoreductase (A-specific) | 6-methyl-trans-oct-2-enoyl-ACP + H+ + NADH → 6-methyl-octanoyl-ACP + NAD+ | cytosol | 1.3.1.9 | Acinetobacter_baumannii_UMB003__.RAST.CDS.2221 or Acinetobacter_baumannii_UMB003__.RAST.CDS.2220 | -
6-methyl-octanoyl-ACPmalonyl-[acyl-carrier-protein] C-acyltransferase (decarboxylating) | 6-methyl-octanoyl-ACP + H+ + Malonyl-[acyl-carrier protein] → 8-methyl-3-oxo-decanoyl-ACP + acyl carrier protein + CO2 | cytosol | 2.3.1.41 | Acinetobacter_baumannii_UMB003__.RAST.CDS.2006 and unknown gene | -
8-methyl-3-oxo-decanoyl-ACPNADP+ oxidoreductase | 8-methyl-3-oxo-decanoyl-ACP + H+ + NADPH ⇌ 8-methyl-3-hydroxy-decanoyl-ACP + NADP+ | cytosol | 1.1.1.100 | Acinetobacter_baumannii_UMB003__.RAST.CDS.3087 or Acinetobacter_baumannii_UMB003__.RAST.CDS.3305 or Acinetobacter_baumannii_UMB003__.RAST.CDS.2759 or Acinetobacter_baumannii_UMB003__.RAST.CDS.3292 or Acinetobacter_baumannii_UMB003__.RAST.CDS.1165 | -
8-methyl-3-hydroxy-decanoyl-ACP hydro-lyase | 8-methyl-3-hydroxy-decanoyl-ACP → 8-methyl-trans-dec-2-enoyl-ACP + H2O | cytosol | 4.2.1.59 | - | -
8-methyl-trans-dec-2-enoyl-ACPNAD+ oxidoreductase (A-specific) | 8-methyl-trans-dec-2-enoyl-ACP + H+ + NADH → 8-methyl-decanoyl-ACP + NAD+ | cytosol | 1.3.1.9 | Acinetobacter_baumannii_UMB003__.RAST.CDS.2221 or Acinetobacter_baumannii_UMB003__.RAST.CDS.2220 | -
8-methyl-decanoyl-ACPmalonyl-[acyl-carrier-protein] C-acyltransferase (decarboxylating) | 8-methyl-decanoyl-ACP + H+ + Malonyl-[acyl-carrier protein] → 10-methyl-3-oxo-dodecanoyl-ACP + acyl carrier protein + CO2 | cytosol | 2.3.1.41 | unknown gene and Acinetobacter_baumannii_UMB003__.RAST.CDS.2006 | -